AGORA2 Escherichia coli O25b H4 ST131 str EC958: Butanoate metabolism
Organism: Escherichia coli O25b H4 ST131 str EC958
8 reactions and 10 genes.

- (S)-3-hydroxybutanoyl-CoA(4-) <-> (R)-3-hydroxybutanoyl-CoA(4-) in the cytosol. (S)-3-Hydroxybutanoyl-coa[c] 3-epimerase (EC 5.1.2.3), encoded by EC958_RS13525 or EC958_RS22140.
- Acetoacetyl-CoA + Acetate <-> Acetoacetate + Acetyl-CoA in the cytosol. Acetyl-CoA:acetoacetyl-CoA transferase, reversible (EC 2.8.3.8), encoded by (EC958_RS09330 or EC958_RS12945 or EC958_RS23270) and (EC958_RS23270 or EC958_RS09330 or EC958_RS12950).
- (R)-3-hydroxybutyrate + NAD+ <-> Acetoacetate + H+ + NADH in the cytosol. (R)-3-Hydroxybutanoate:NAD+ oxidoreductase (EC 1.1.1.30), encoded by EC958_RS15225.
- Acetate + Butanoyl-CoA <-> Acetyl-CoA + Butyrate in the cytosol. Acetyl-CoA:butyrate-CoA transferase, reversible (EC 2.8.3.8), encoded by (EC958_RS23270 or EC958_RS12945 or EC958_RS09330) and (EC958_RS12950 or EC958_RS23270 or EC958_RS09330).
- FAD + glutaryl-CoA(5-) + H+ -> crotonoyl-CoA(4-) + CO2 + FADH2 in the cytosol. glutaryl-CoA dehydrogenase (EC 1.3.8.6), no gene assigned.
- crotonoyl-CoA(4-) + H+ + NADH <-> Butanoyl-CoA + NAD+ in the cytosol. acyl-CoA dehydrogenase (butanoyl-CoA) (EC 1.3.8.1), encoded by EC958_RS01220.
- H2O + NAD+ + Succinic semialdehyde <-> 2 H+ + NADH + Succinate in the cytosol. succinate-semialdehyde dehydrogenase (NAD), reversible (EC 1.2.1.16, 1.2.1.24), encoded by EC958_RS08645.
- H2O + NADP+ + Succinic semialdehyde <-> 2 H+ + NADPH + Succinate in the cytosol. succinate-semialdehyde dehydrogenase (NADP), reversible (EC 1.2.1.16), encoded by EC958_RS14820.